Propanoate metabolism in Blautia nov ERR1022338
Subsystem of AGORA2 Blautia nov ERR1022338, a genome-scale metabolic model of Blautia nov ERR1022338, version 2.01. It holds 4 reactions and 6 genes.

reaction | equation | compartment | EC | gene rule | PMID
MCITL2: methylisocitrate lyase | (2S,3R)-3-hydroxybutane-1,2,3-tricarboxylate <=> Pyruvate + Succinate | cytosol | 4.1.3.30 | ERR1022338.contigs.RAST.CDS.8 or ERR1022338.contigs.RAST.CDS.7 | -
OBTFL: 2-Oxobutanoate formate lyase | 2-Oxobutanoate + Coenzyme A => Formate + Propanoyl-CoA | cytosol | 2.3.1.54 | ERR1022338.contigs.RAST.CDS.2689 or ERR1022338.contigs.RAST.CDS.2405 | -
PTA2: Phosphate acetyltransferase | hydrogenphosphate + Propanoyl-CoA => Coenzyme A + Propanoyl phosphate | cytosol | 2.3.1.8 | ERR1022338.contigs.RAST.CDS.1340 | -
PPAKr: Propionate kinase | ADP + Propanoyl phosphate <=> ATP + Propionate | cytosol | 2.7.2.1 | ERR1022338.contigs.RAST.CDS.1339 | -